One subsystem of AGORA2 Helicobacter pylori NQ352, a genome-scale metabolic model of Helicobacter pylori NQ352, version 2.01: 4 reactions and 2 genes.
Reactions are grouped by the subsystem they have in other AGORA2 strains.

reaction | equation | compartment | EC | gene rule | PMID
Coniferyl aldehyde:NADP oxidoreductase | Coniferaldehyde + H2O + NADP+ <=> Ferulate + 2 H+ + NADPH | cytoplasm | - | WP_000418282.1 or HPNQ352_RS01275 | -
Coniferyl aldehyde:NAD oxidoreductase | Coniferaldehyde + H2O + NAD+ <=> Ferulate + 2 H+ + NADH | cytoplasm | - | WP_000418282.1 or HPNQ352_RS01275 | -
sinapoyl aldehyde:NADP oxidoreductase | H2O + NADP+ + Sinapaldehyde <=> 2 H+ + NADPH + Sinapate | cytoplasm | - | WP_000418282.1 or HPNQ352_RS01275 | -
sinapoyl aldehyde:NAD oxidoreductase | H2O + NAD+ + Sinapaldehyde <=> 2 H+ + NADH + Sinapate | cytoplasm | - | HPNQ352_RS01275 or WP_000418282.1 | -

Subsystem: Phenylpropanoid biosynthesis